ModelinRefCondition_glx_c (bgoli/cbmpy-dev): genome-scale metabolic model of an organism or community that the file does not name
File ModelinRefCondition_glx_c.xml in the GitHub repository bgoli/cbmpy-dev.
Model "FAMESynFBAModel_5a03c09ddb57799ed03435916b9114e0" (cbmpy_fbc_model) generated with CBMPy (0.7.3.346) on Sun, 09 Oct 2016 21:55:08.

The model has 905 reactions, 817 metabolites and 0 genes. Metabolites by compartment: cytosol 696, periplasm 59, extracellular space 52, thylakoid lumen 10.
The model file names no subsystems; reactions are grouped by the subsystem or pathway that their identifiers have in BiGG, VMH, KEGG or MetaCyc, so a group may be only a fragment of its pathway.

Subsystems (reactions, genes):
- Cell Envelope Biosynthesis: 70, 0
- Cofactor and Prosthetic Group Biosynthesis: 67, 0
- Exchange and demand reactions: 61, 0
- Reactions with no subsystem: 47, 0
- Transport, Outer Membrane Porin: 44, 0
- Nucleotide Salvage Pathway: 40, 0
- Transport: 35, 0
- Arginine and proline metabolism: 34, 0
- Fatty acid biosynthesis: 30, 0
- Glycerophospholipid metabolism: 24, 0
- Transport, Inner Membrane: 23, 0
- Galactolipids metabolism: 23, 0
- Glycolysis / Gluconeogenesis: 22, 0
- Alternate Carbon Metabolism: 19, 0
- Tyrosine, Tryptophan, and Phenylalanine Metabolism: 19, 0
- tRNA charging: 19, 0
- Porphyrin and chlorophyll metabolism: 19, 0
- Purine and Pyrimidine Biosynthesis: 17, 0
- Oxidative Phosphorylation: 16, 0
- Valine, leucine, and isoleucine metabolism: 14, 0
- Carotenoid biosynthesis: 13, 0
- Pentose phosphate pathway: 12, 0
- Folate Metabolism: 12, 0
- Photosynthesis: 11, 0
- Inorganic Ion Transport and Metabolism: 11, 0
- Sulfolipid Biosynthesis: 10, 0
- Histidine metabolism: 10, 0
- Threonine and Lysine Metabolism: 10, 0
- Citric Acid Cycle: 7, 0
- Ubiquinone and other pterpenoids biosynthesis: 7, 0
- Alanine and Aspartate Metabolism: 6, 0
- Cysteine Metabolism: 6, 0
- Glutamate metabolism: 6, 0
- Lipopolysaccharide Biosynthesis / Recycling: 5, 0
- Pyruvate metabolism: 5, 0
- Glyoxylate and dicarboxylate metabolism: 5, 0
- Nitrogen metabolism: 5, 0
- Methionine Metabolism: 5, 0
- Vitamins and Cofactor Biosynthesis: 4, 0
- Riboflavin metabolism: 3, 0
- Starch and sucrose metabolism: 3, 0
- Fructose and mannose metabolism: 3, 0
- Terpenoid backbone biosynthesis: 3, 0
- Methylglyoxal Metabolism: 3, 0
- Anaplerotic Reactions: 3, 0
- Membrane Lipid Metabolism: 3, 0
- Peptidoglycan biosynthesis: 2, 0
- Vitamin B6 metabolism: 2, 0
- Butanoate metabolism: 2, 0
- Glyoxylate Metabolism: 2, 0
- Cofactor biosynthesis: Vitamin B12: 2, 0
- Heme Degradation: 2, 0
- PHB byosynthesis: 2, 0
- Nucleotides: 2, 0
- cyanophycin metabolism: 2, 0
- Central Metabolism: 2, 0
- Steroid biosynthesis: 2, 0
- Purine metabolism: 2, 0
- NAD Metabolism: 2, 0
- Pyrimidine metabolism: 2, 0
- Gluconeogenesis: 2, 0
- Glycine, serine, alanine, and threonine metabolism: 2, 0
- Polyprenyl Metabolism: 2, 0
- Glycogen and sucrose metabolism: 2, 0
- Tyrosine metabolism: 2, 0
- Folate biosynthesis: 2, 0
- Galactose metabolism: 2, 0
- Glutathione metabolism: 2, 0
- Glycine and Serine Metabolism: 2, 0
- Purine synthesis: 2, 0
- Transport: Thylakoid Membrane: 2, 0
- Nucleotide Metabolism: 1, 0
- Tetrahydrobiopterin: 1, 0
- ROS Detoxification: 1, 0
- Respiration: 1, 0
- Carbon fixation: 1, 0
- TCA cycle: 1, 0
- Amino Acid Metabolism: 1, 0
- Sulfur Cysteine and methionine metabolism: 1, 0
- Sterol Metabolism: 1, 0
- beta-Alanine metabolism: 1, 0
- Pyridoxine Metabolism: 1, 0
- Hydrogen production: 1, 0
- Phenylalanine metabolism: 1, 0
- Transport, Outer Membrane: 1, 0
- Cholesterol metabolism: 1, 0
- Thiamin Biosynthesis: 1, 0
- Thiamine metabolism: 1, 0
- CoA Biosynthesis: 1, 0
- Transport, extracellular: 1, 0
- Urea cycle/amino group metabolism: 1, 0
- Calvin cycle/Pentose phosphate pathway: 1, 0
- Biomass and maintenance functions: 1, 0
- IMP Biosynthesis: 1, 0
- Transport, ABC system: 1, 0
- Vitamin B12 metabolism: 1, 0
- COA SYNTHESIS: 1, 0
- Tryptophan metabolism: 1, 0
- Peptidoglycan Metabolism: 1, 0
- Cofactor and Prosthetic Group Biosynthesis, Porphyrin and Chlorophyll Metabolism: 1, 0
- Heme synthesis: 1, 0
- Inositol phosphate metabolism: 1, 0
- Terpenoid Biosynthesis: 1, 0
- Phenylalanine, tyrosine and tryptophan biosynthesis: 1, 0
- Glycerolipid metabolism: 1, 0
- Phylloquinone biosynthesis: 1, 0
- Glycine, serine and threonine metabolism: 1, 0
- Methionine and cysteine metabolism: 1, 0
- UREA CYCLE: 1, 0
- Photorespiration/Glyoxylate Degredation: 1, 0
- Aminosugar metabolism: 1, 0
- Carbohydrate Metabolism: 1, 0

Biomass reaction BiomassLipid: 0.13211 Digalactosyl-diacylglycerol(n-C16) + 0.009757 Digalactosyl-diacylglycerol(n-C16_1) + 0.00226 Digalactosyl-diacylglycerol(n-C18_0) + 0.002953 Digalactosyl-diacylglycerol(n-C18_1) + 0.002953 Digalactosyl-diacylglycerol(n-C18_1) + 0.033727 Digalactosyl-diacylglycerol(n-C18_2) + 0.073361 Digalactosyl-diacylglycerol(n-C18_3) + 0.000963 Digalactosyl-diacylglycerol(n-C18_3) + 0.00398 Digalactosyl-diacylglycerol(n-C18_4) + 0.192938 1,2-Diacyl-3-beta-D-galactosyl-sn-glycerol (n-C16) + 0.01123 1,2-Diacyl-3-beta-D-galactosyl-sn-glycerol (n-C16_1) + 0.000497 1,2-Diacyl-3-beta-D-galactosyl-sn-glycerol (n-C18_0) + 0.004602 1,2-Diacyl-3-beta-D-galactosyl-sn-glycerol (n-C18_1) + 0.004602 1,2-Diacyl-3-beta-D-galactosyl-sn-glycerol (n-C18_1) + 0.061434 1,2-Diacyl-3-beta-D-galactosyl-sn-glycerol (n-C18_2) + 0.091587 1,2-Diacyl-3-beta-D-galactosyl-sn-glycerol (n-C18_3) + 0.00046 1,2-Diacyl-3-beta-D-galactosyl-sn-glycerol (n-C18_3) + 0.002761 1,2-Diacyl-3-beta-D-galactosyl-sn-glycerol (n-C18_4) + 0.05087 Phosphatidylglycerol (dihexadecanoyl, n-C16_0) + 0.000867 Phosphatidylglycerol (dihexadec-9-enoyl, n-C16_1) + 0.001744 Phosphatidylglycerol (dioctadecanoyl, n-C18_0) + 0.003246 Phosphatidylglycerol (dioctadec-9-enoyl, n-C18_1) + 0.003246 Phosphatidylglycerol (dioctadec-enoyl, n-C18_1) + 0.032967 Phosphatidylglycerol (dioctadec-9-12-dienoyl, n-C18_2) + 6e-06 Phosphatidylglycerol (dioctadec-6-9-12-trienoyl, n-C18_3) + 0.008236 Phosphatidylglycerol (dioctadec-9-12-15-trienoyl, n-C18_3) + 6e-06 Phosphatidylglycerol (dioctadec-6-9-12-15-tetraenoyl, n-C18_4) + 0.151958 Sulfoquinovosyldiacylglycerol (n-C16_0) + 0.017555 Sulfoquinovosyldiacylglycerol (n-C16_1) + 0.003336 Sulfoquinovosyldiacylglycerol (n-C18_0) + 0.01952 Sulfoquinovosyldiacylglycerol (n-C18_1) + 0.01952 Sulfoquinovosyldiacylglycerol (n-C18_1) + 0.051887 Sulfoquinovosyldiacylglycerol (n-C18_2) + 0.001606 Sulfoquinovosyldiacylglycerol (n-C18_3) + 0.002224 Sulfoquinovosyldiacylglycerol (n-C18_3) + 6e-06 Sulfoquinovosyldiacylglycerol (n-C18_4) => Biomass Lipid

Biomass reaction BiomassProtein: 0.0849442 L-Alanine + 0.050423 L-Arginine + 0.0405602 L-Asparagine + 0.050323 L-Aspartate + 0.00996374 L-Cysteine + 0.0556556 L-Glutamine + 0.0605881 L-Glutamate + 0.0738726 Glycine + 0.018619 L-Histidine + 0.0628011 L-Isoleucine + 0.114131 L-Leucine + 0.0418688 L-Lysine + 0.0196255 L-Methionine + 0.040158 L-Phenylalanine + 0.0513274 L-Proline + 0.0580707 L-Serine + 0.0549512 L-Threonine + 0.0154991 L-Tryptophan + 0.0291865 L-Tyrosine + 0.0674315 L-Valine + 4.32 ATP + 4.32 H2O => 4.32 ADP + 4.32 Phosphate + 4.32 H+ + Biomass Protein